One subsystem of Path2Models BMID000000141539, a genome-scale metabolic model of Desulfurococcus kamchatkensis (strain 1221n / DSM 18924): 14 reactions and 6 genes.
The model assigns no subsystems; reactions are grouped by the KEGG pathway of their KEGG reaction, so a group may be only a fragment of its pathway. Arrows are two-way because the pipeline did not curate directions.

1. L-serine hydro-lyase [adding 1-C-(indol-3-yl)glycerol 3-phosphate; L-tryptophan and glyceraldehyde-3-phosphate-forming], EC 4.2.1.20
   H2O + D-glyceraldehyde 3-phosphate + L-tryptophan zwitterion ⇌ L-serine + (1S,2R)-1-C-(indol-3-yl)glycerol 3-phosphate(2-)  (intracellular)
   Genes: DKAM_RS03525 [DKAM_0745] or MetaCyc_GHYH_753_MONOMER

2. (1S,2R)-1-C-(indol-3-yl)glycerol 3-phosphate D-glyceraldehyde-3-phosphate-lyase, EC 4.1.2.8, 4.2.1.20
   indole + D-glyceraldehyde 3-phosphate ⇌ (1S,2R)-1-C-(indol-3-yl)glycerol 3-phosphate(2-)  (intracellular)
   Genes: MetaCyc_GHYH_753_MONOMER

3. 1-(2-Carboxyphenylamino)-1-deoxy-D-ribulose-5-phosphate carboxy-lyase(cyclizing), EC 4.1.1.48
   H(+) + 1-(2-carboxylatophenylamino)-1-deoxy-D-ribulose 5-phosphate(3-) ⇌ CO(2) + H2O + (1S,2R)-1-C-(indol-3-yl)glycerol 3-phosphate(2-)  (intracellular)

4. L-serine hydro-lyase (adding indole; L-tryptophan-forming), EC 4.2.1.122, 4.2.1.20
   H2O + L-tryptophan zwitterion ⇌ indole + L-serine  (intracellular)
   Genes: DKAM_RS03525 [DKAM_0745] or MetaCyc_GHYH_753_MONOMER

5. L-tyrosine:2-oxoglutarate aminotransferase, EC 2.6.1.1, 2.6.1.5, 2.6.1.57, 2.6.1.9
   2-oxoglutarate + L-tyrosine zwitterion ⇌ 3-(4-hydroxyphenyl)pyruvate + L-glutamate  (intracellular)
   Genes: DKAM_RS02245 [DKAM_0468]

6. L-Tyrosine:oxygen oxidoreductase (deaminating), EC 1.4.3.2
   H(+) + H2O + dioxygen + L-tyrosine zwitterion ⇌ H(+) + NH4(+) + 3-(4-hydroxyphenyl)pyruvate + hydrogen peroxide  (intracellular)
   Genes: DKAM_RS02245 [DKAM_0468]

7. L-tyrosine:pyruvate aminotransferase, EC 2.6.1.58
   pyruvate + L-tyrosine zwitterion ⇌ 3-(4-hydroxyphenyl)pyruvate + L-alanine zwitterion  (intracellular)
   Genes: DKAM_RS02245 [DKAM_0468]

8. L-phenylalanine:pyruvate aminotransferase, EC 2.6.1.58
   pyruvate + L-phenylalanine ⇌ keto-phenylpyruvate + L-alanine zwitterion  (intracellular)
   Genes: DKAM_RS02245 [DKAM_0468]

9. L-Phenylalanine:2-oxoglutarate aminotransferase, EC 2.6.1.1, 2.6.1.24, 2.6.1.42, 2.6.1.5, 2.6.1.57, 2.6.1.58, 2.6.1.60, 2.6.1.7, 2.6.1.9
   2-oxoglutarate + L-phenylalanine ⇌ keto-phenylpyruvate + L-glutamate  (intracellular)
   Genes: DKAM_RS02245 [DKAM_0468] or MetaCyc_GHYH_474_MONOMER or MetaCyc_GHYH_930_MONOMER

10. Chorismate pyruvate-lyase (amino-accepting), EC 4.1.3.27
   H(+) + anthranilate + pyruvate + L-glutamate ⇌ chorismate(2-) + L-glutamine zwitterion  (intracellular)
   Genes: MetaCyc_GHYH_485_MONOMER

11. L-phenylalanine:NAD+ oxidoreductase (deaminating), EC 1.4.1.20, 1.4.1.9
   H2O + NAD(+) + L-phenylalanine ⇌ H(+) + NADH(2-) + NH4(+) + keto-phenylpyruvate  (intracellular)
   Genes: DKAM_RS02245 [DKAM_0468]

12. L-Phenylalanine:oxygen oxidoreductase (deaminating), EC 1.4.3.2
   H2O + dioxygen + L-phenylalanine ⇌ NH4(+) + keto-phenylpyruvate + hydrogen peroxide  (intracellular)
   Genes: DKAM_RS02245 [DKAM_0468]

13. N-(5-Phospho-D-ribosyl)anthranilate:pyrophosphate phosphoribosyl-transferase, EC 2.4.2.18
   anthranilate + 5-phosphoribosyl diphosphate ⇌ diphosphate(3-) + N-(5-phosphonato-beta-D-ribosyl)anthranilate  (intracellular)

14. N-(5-Phospho-beta-D-ribosyl)anthranilate ketol-isomerase, EC 5.3.1.24
   N-(5-phosphonato-beta-D-ribosyl)anthranilate ⇌ 1-(2-carboxylatophenylamino)-1-deoxy-D-ribulose 5-phosphate(3-)  (intracellular)

Subsystem: Phenylalanine, tyrosine and tryptophan biosynthesis